One subsystem of YL31 (AGStecher/OMM12-Resource), a genome-scale metabolic model of Flavonifractor plautii: 3 reactions and 4 genes.

1. 4-hydroxy-2-oxoglutarate glyoxylate-lyase (pyruvate-forming), EC 4.1.3.16, 4.1.2.1, 4.1.2.31
   4-Hydroxy-2-oxoglutarate <-> Pyruvate + Glyoxalate  (cytosol)
   Genes: QQR04675_1
   KEGG R00470; MetaNetX MNXR97219

2. D-4-Hydroxy-2-oxoglutarate glyoxylate-lyase, EC 4.1.2.55, 4.1.2.14
   (2R)-2-hydroxy-4-oxopentanedioate <-> Pyruvate + Glyoxalate  (cytosol)
   Genes: QQR06753_1

3. L-erythro-4-Hydroxyglutamate:2-oxoglutarate aminotransferase, EC 2.6.1.1
   2-Oxoglutarate + (2S,4R)-2-amino-4-hydroxypentanedioate <-> L-Glutamate + (2R)-2-hydroxy-4-oxopentanedioate  (cytosol)
   Genes: QQR05048_1 or QQR07658_1

Subsystem: trans-4-hydroxy-L-proline degradation I